SRR9275266.asm1 (Gibbons-Lab/2021_microbiome_course_data): Xenobiotic tolerance
Organism: an organism or community that the file does not name
11 reactions and 3 genes.
The model file names no subsystems; reactions are grouped by the subsystem or pathway that their identifiers have in BiGG, VMH, KEGG or MetaCyc, so a group may be only a fragment of its pathway.

1. TNT nitroreductase 4 Hydroxylamino 2 6 dinitrotoluene (TNTR1)
   H+ + 2 NADPH + 2 4 6 Trinitrotoluene -> 4 Hydroxylamino 2 6 dinitrotoluene + H2O + 2 NADP+  (cytosol)
   Genes: k79_36_19

2. 2 4 6 dinitrotoluene meisenheimer dihydrideTNT derived hydroxylamines condensation (TNTHAC1)
   4 Hydroxylamino 2 6 dinitrotoluene + 2 4 6 trinitrotoluene Meisenheimer dihydride complex -> N N bis 3 5 dinitrotolyl amine + H2O + Nitrite  (cytosol)
   Genes: none (spontaneous)

3. N N bis 3 5 dinitrotolyl  amine extrusion pump (DNTAep)
   N N bis 3 5 dinitrotolyl amine [cytosol] + H+ [periplasm] -> N N bis 3 5 dinitrotolyl amine [extracellular space] + H+ [cytosol]
   Genes: k79_134_46 and k79_304_95

4. TNT nitroreductase 4 Hydroxylamino 2 6 dinitrotoluene (TNTR1x)
   H+ + 2 NADH + 2 4 6 Trinitrotoluene -> 4 Hydroxylamino 2 6 dinitrotoluene + H2O + 2 NAD+  (cytosol)
   Genes: k79_36_19

5. TNT nitroreductase 2 Hydroxylamino 4 6 dinitrotoluene (TNTR2)
   H+ + 2 NADPH + 2 4 6 Trinitrotoluene -> 2 Hydroxylamino 4 6 dinitrotoluene + H2O + 2 NADP+  (cytosol)
   Genes: k79_36_19

6. 2 4 6 dinitrotoluene meisenheimer dihydrideTNT derived hydroxylamines condensation (TNTHAC2)
   2 Hydroxylamino 4 6 dinitrotoluene + 2 4 6 trinitrotoluene Meisenheimer dihydride complex -> N 2 methyl 3 5 dinitrophenyl 4 methyl 3 5 dinitroaniline + H2O + Nitrite  (cytosol)
   Genes: none (spontaneous)

7. N  2 methyl 3 5 dinitrophenyl  4 methyl 3 5 dinitroaniline extrusion pump (MDNTHAep)
   N 2 methyl 3 5 dinitrophenyl 4 methyl 3 5 dinitroaniline [cytosol] + H+ [periplasm] -> N 2 methyl 3 5 dinitrophenyl 4 methyl 3 5 dinitroaniline [extracellular space] + H+ [cytosol]
   Genes: k79_134_46 and k79_304_95

8. TNT nitroreductase 2 Hydroxylamino 4 6 dinitrotoluene (TNTR2x)
   H+ + 2 NADH + 2 4 6 Trinitrotoluene -> 2 Hydroxylamino 4 6 dinitrotoluene + H2O + 2 NAD+  (cytosol)
   Genes: k79_36_19

9. TNT nitroreductase Meisenheimer monohydride complex forming (TNTR3)
   H+ + NADPH + 2 2 4 6 Trinitrotoluene -> NADP+ + 2 2 4 6 Trinitrotoluene Meisenheimer monohydride complex  (cytosol)

10. TNT nitroreductase Meisenheimer dihydride complex forming (TNTR4)
   H+ + NADPH + 2 2 4 6 Trinitrotoluene Meisenheimer monohydride complex -> NADP+ + 2 2 4 6 trinitrotoluene Meisenheimer dihydride complex  (cytosol)

11. 2 4 6 trinitrotoluene extrusion pump (TNTep)
   H+ [periplasm] + 2 4 6 Trinitrotoluene [cytosol] -> H+ [cytosol] + 2 4 6 Trinitrotoluene [extracellular space]
   Genes: k79_134_46 and k79_304_95

Genes: k79_134_46, k79_304_95, k79_36_19